Transport in Clostridioides difficile 630
Subsystem of EMBL GEMs Clostridioides difficile 630, a genome-scale metabolic model of Clostridioides difficile 630. It holds 75 reactions and 107 genes.
The model file names no subsystems; reactions are grouped by the subsystem or pathway that their identifiers have in BiGG, VMH, KEGG or MetaCyc, so a group may be only a fragment of its pathway.

- H+ [extracellular space] + 2 Hydroxymethyl phenol [extracellular space] <=> H+ [cytosol] + 2 Hydroxymethyl phenol [cytosol]. 2  hydroxymethyl phenol transport inout via proton symport, no gene assigned.
- H+ [extracellular space] + 2-Phosphoglycolate [extracellular space] <=> 2-Phosphoglycolate [cytosol] + H+ [cytosol]. 2 Phosphoglycolate transport inout via proton symport, no gene assigned.
- 5-Methylthio-D-ribose [extracellular space] + H+ [extracellular space] <=> 5-Methylthio-D-ribose [cytosol] + H+ [cytosol]. 5 Methylthio D ribose transport inout via proton symport, no gene assigned.
- Phosphoenolpyruvate [cytosol] + N-Acetyl-D-glucosamine [extracellular space] => N-Acetyl-D-glucosamine 6-phosphate [cytosol] + Pyruvate [cytosol]. N-Acetyl-D-glucosamine transport via PEP:Pyr PTS, encoded by YP_001089268.1 and YP_001089269.1 and YP_001089603.1.
- L-Arabinose [extracellular space] + H+ [extracellular space] <=> L-Arabinose [cytosol] + H+ [cytosol]. L-arabinose transport via proton symport, encoded by YP_001086497.1.
- Phosphoenolpyruvate [cytosol] + Arbutin [extracellular space] => Arbutin 6-phosphate [cytosol] + Pyruvate [cytosol]. Arbutin transport via PEPPyr PTS, encoded by YP_001089268.1 and YP_001089269.1 and YP_008691077.1.
- ATP [cytosol] + Calcium [cytosol] + H2O [cytosol] => ADP [cytosol] + H+ [cytosol] + Phosphate [cytosol] + Calcium [extracellular space]. Calcium efflux  via ABC system (EC 3.6.3, 3.6.3.8), encoded by YP_001088329.1.
- ATP [cytosol] + Cadmium [cytosol] + H2O [cytosol] => ADP [cytosol] + H+ [cytosol] + Phosphate [cytosol] + Cadmium [extracellular space]. Cadmium transport out via ABC system (EC 3.6.3.46), encoded by YP_001086782.1 or YP_001087066.1.
- Phosphoenolpyruvate [cytosol] + Cellobiose [extracellular space] => Pyruvate [periplasm] + 6pgg c [cytosol]. Cellobiose transport via PEP:Pyr PTS, encoded by YP_001086605.1 or YP_001087335.1.
- ATP [cytosol] + H2O [cytosol] + Choline [extracellular space] => ADP [cytosol] + Choline [cytosol] + H+ [cytosol] + Phosphate [cytosol]. Choline transport via ABC system, encoded by YP_001087375.1 and YP_001089731.1.
- Citrate [extracellular space] + H+ [extracellular space] + Nickel [extracellular space] => Citrate [cytosol] + H+ [cytosol] + Nickel [cytosol]. Citrate transport in via Ni complex, no gene assigned.
- ATP [cytosol] + H2O [cytosol] + Co2+ [extracellular space] => ADP [cytosol] + Co2+ [cytosol] + H+ [cytosol] + Phosphate [cytosol]. Cobalt transport via ABC system, encoded by (YP_001086568.1 and YP_001086569.1 and YP_001086570.1) or (YP_001086794.1 and YP_001086795.1 and YP_001086796.1).
- Cytosine [extracellular space] + H+ [extracellular space] => Cytosine [cytosol] + H+ [cytosol]. Cytosine transport in via proton symport, encoded by YP_001089250.1.
- ATP [cytosol] + Cu2+ [cytosol] + H2O [cytosol] => ADP [cytosol] + H+ [cytosol] + Phosphate [cytosol] + Cu2+ [extracellular space]. Copper export via ATPase (EC 3.6.3.4), encoded by YP_001088629.1.
- Cys-Gly [extracellular space] + H+ [extracellular space] => Cys-Gly [cytosol] + H+ [cytosol]. Cys Gly transport in via symport, no gene assigned.
- D-Alanine [extracellular space] + H+ [extracellular space] <=> D-Alanine [cytosol] + H+ [cytosol]. D-alanine transport via proton symport, encoded by YP_001088199.1 or YP_001088934.1.
- Dodecanoate (n-C12:0) [periplasm] + H+ [periplasm] => Dodecanoate (n-C12:0) [cytosol] + H+ [cytosol]. Dodecanoate transport via proton symport, no gene assigned.
- Ethanolamine [extracellular space] + H+ [extracellular space] => Ethanolamine [cytosol] + H+ [cytosol]. Ethanolamine transport inout via proton symport, encoded by YP_001088431.1.
- ATP [cytosol] + H2O [cytosol] + Fe2+ [extracellular space] => ADP [cytosol] + Fe2+ [cytosol] + H+ [cytosol] + Phosphate [cytosol]. Iron (II) transport via ABC system, encoded by YP_001087656.1 or YP_001088018.1 or (YP_001087979.1 and YP_001087980.1) or (YP_001089789.1 and YP_001089790.1).
- ATP [cytosol] + H2O [cytosol] + Fe3+ [extracellular space] => ADP [cytosol] + Fe3+ [cytosol] + H+ [cytosol] + Phosphate [cytosol]. Iron (III) transport via ABC system (EC 3.6.3.30), encoded by YP_001088582.1 and YP_001089516.1 and YP_001089517.1.
- Formate [extracellular space] + H+ [extracellular space] => Formate [cytosol] + H+ [cytosol]. Formate transport in via proton symport, encoded by YP_001089923.1.
- Phosphoenolpyruvate [cytosol] + D-Fructose [extracellular space] => D-Fructose 1-phosphate [cytosol] + Pyruvate [cytosol]. D-fructose transport via PEP:Pyr PTS, encoded by YP_001088781.1 or YP_001089649.1 or (YP_001086675.1 and YP_001086676.1) or (YP_001088781.1 and YP_001089268.1 and YP_001089269.1) or (YP_001087560.1 and YP_001089268.1 and YP_001089269.1 and YP_001089581.1 and YP_001089584.1 and YP_001089792.1).
- Phosphoenolpyruvate [cytosol] + Galactitol [extracellular space] => Galactitol 1-phosphate [cytosol] + Pyruvate [cytosol]. Galactitol transport via PEP:Pyr PTS, encoded by YP_001086504.1 and YP_001087567.1 and YP_001088840.1.
- Phosphoenolpyruvate [cytosol] + D-Glucosamine [extracellular space] => D-Glucosamine 6-phosphate [cytosol] + Pyruvate [cytosol]. D-glucosamine transport via PEP:Pyr PTS, encoded by YP_001089268.1 and YP_001089269.1 and YP_001089617.1.
- H+ [extracellular space] + D Gluconate [extracellular space] => H+ [cytosol] + D Gluconate [cytosol]. D gluconate transport via proton symport, encoded by YP_001089325.1.
- D-Gluconate [extracellular space] + H+ [extracellular space] <=> D-Gluconate [cytosol] + H+ [cytosol]. D-gluconate transport via proton symport, reversible, encoded by YP_001089325.1.
- Phosphoenolpyruvate [cytosol] + D-Glucose [extracellular space] => D-Glucose 6-phosphate [cytosol] + Pyruvate [cytosol]. D-glucose transport via PEP:Pyr PTS, encoded by YP_001089177.1 or (YP_001087832.1 and YP_001089177.1) or (YP_001089178.1 and YP_001089268.1 and YP_001089269.1).
- D-Glucuronate [extracellular space] + H+ [extracellular space] <=> D-Glucuronate [cytosol] + H+ [cytosol]. D-glucuronate transport via proton symport, reversible, encoded by YP_001089522.1.
- ATP [cytosol] + H2O [cytosol] + L-Glutamate [extracellular space] => ADP [cytosol] + L-Glutamate [cytosol] + H+ [cytosol] + Phosphate [cytosol]. L-glutamate transport via ABC system (EC 3.6.3.21), encoded by YP_001087228.1 and YP_001087229.1.
- L-Glutamate [extracellular space] + H+ [extracellular space] <=> L-Glutamate [cytosol] + H+ [cytosol]. L glutamate transport via proton symport  reversible, encoded by YP_001088250.1.
- L-Glutamate [extracellular space] + Sodium [extracellular space] => L-Glutamate [cytosol] + Sodium [cytosol]. Na+/glutamate symport, encoded by YP_001089055.1.
- ATP [cytosol] + H2O [cytosol] + Glycine betaine [extracellular space] => ADP [cytosol] + Glycine betaine [cytosol] + H+ [cytosol] + Phosphate [cytosol]. Glycine betaine transport via ABC system, encoded by YP_001087375.1 and YP_001089731.1.
- Glycine betaine [extracellular space] + H+ [extracellular space] <=> Glycine betaine [cytosol] + H+ [cytosol]. Glycine betaine transport via proton symport, reversible, no gene assigned.
- ATP [cytosol] + H2O [cytosol] + Glycerol 3-phosphate [extracellular space] => ADP [cytosol] + Glycerol 3-phosphate [cytosol] + H+ [cytosol] + Phosphate [cytosol]. Sn-Glycerol 3-phosphate transport via ABC system (EC 3.6.3.20), encoded by YP_001089934.2 and YP_001089935.1 and YP_001089936.1.
- H+ [periplasm] + Hexadecanoate (n-C16:0) [periplasm] => H+ [cytosol] + Hexadecanoate (n-C16:0) [cytosol]. Hexadecanoate transport via proton symport, encoded by YP_001090001.1.
- H+ [extracellular space] + Hydroquinone [extracellular space] <=> H+ [cytosol] + Hydroquinone [cytosol]. Hydroquinone transport inout via proton symport, no gene assigned.
- H+ [extracellular space] + L-Isoleucine [extracellular space] <=> H+ [cytosol] + L-Isoleucine [cytosol]. L isoleucine reversible transport via proton symport, encoded by YP_001087753.1 or YP_001087754.1.
- ATP [cytosol] + H2O [cytosol] + Potassium [extracellular space] => ADP [cytosol] + H+ [cytosol] + Potassium [cytosol] + Phosphate [cytosol]. Potassium ABC transporter (EC 3.6.3.12), encoded by YP_001088092.1 and YP_001088093.1 and YP_001088094.1.
- H+ [extracellular space] + L-Leucine [extracellular space] <=> H+ [cytosol] + L-Leucine [cytosol]. L leucine reversible transport via proton symport, encoded by YP_001087753.1 or YP_001087754.1.
- L-Leucine [periplasm] + Sodium [periplasm] <=> L-Leucine [cytosol] + Sodium [cytosol]. L-leucine transport in via sodium symport, encoded by YP_001087754.1.
- L-Lactate [cytosol] + Sodium [cytosol] + 2 H+ [extracellular space] + L-Malate [extracellular space] => 2 H+ [cytosol] + L-Malate [cytosol] + L-Lactate [extracellular space] + Sodium [extracellular space]. Malate HNa lactate antiporter, encoded by YP_001086920.1.
- ATP [cytosol] + H2O [cytosol] + Maltoheptaose [extracellular space] => ADP [cytosol] + H+ [cytosol] + Maltoheptaose [cytosol] + Phosphate [cytosol]. MALTHPabc, no gene assigned.
- Phosphoenolpyruvate [cytosol] + Maltose [extracellular space] => Maltose 6'-phosphate [cytosol] + Pyruvate [cytosol]. Maltose transport via PEP:Pyr PTS, encoded by YP_001089268.1 and YP_001089269.1 and YP_001089575.1.
- Phosphoenolpyruvate [cytosol] + D-Mannose [extracellular space] => D-Mannose 6-phosphate [cytosol] + Pyruvate [cytosol]. D-mannose transport via PEP:Pyr PTS, encoded by YP_001089589.1 or (YP_001089268.1 and YP_001089269.1 and YP_001089589.1).
- ATP [cytosol] + H2O [cytosol] + L-Methionine [extracellular space] => ADP [cytosol] + H+ [cytosol] + L-Methionine [cytosol] + Phosphate [cytosol]. L-methionine transport via ABC system, encoded by YP_001087990.1 and YP_001087991.1 and YP_001087992.1.
- ATP [cytosol] + H2O [cytosol] + L Methionine S oxide [extracellular space] => ADP [cytosol] + H+ [cytosol] + Phosphate [cytosol] + L Methionine S oxide [cytosol]. L methionine S oxide transport via ABC system, encoded by YP_001087990.1 and YP_001087991.1 and YP_001087992.1.
- ATP [cytosol] + H2O [cytosol] + Magnesium [extracellular space] => ADP [cytosol] + H+ [cytosol] + Magnesium [cytosol] + Phosphate [cytosol]. Magnesium transport via ABC system (EC 3.6.3.2), encoded by YP_001088636.1.
- Magnesium [extracellular space] => Magnesium [cytosol]. Magnesium transport in/out via permease (no H+), encoded by YP_001088336.2 or YP_001088949.1.
- Phosphoenolpyruvate [cytosol] + D-Mannitol [extracellular space] => D-Mannitol 1-phosphate [cytosol] + Pyruvate [cytosol]. Mannitol transport via PEP:Pyr PTS, encoded by YP_001088849.1 and YP_001089268.1 and YP_001089269.1.
- H+ [extracellular space] + Mn2+ [extracellular space] => H+ [cytosol] + Mn2+ [cytosol]. Manganese transport in via proton symport, encoded by YP_001087885.1.
- ATP [cytosol] + H2O [cytosol] + Molybdate [extracellular space] => ADP [cytosol] + H+ [cytosol] + Molybdate [cytosol] + Phosphate [cytosol]. Molybdate transport via ABC system (EC 3.6.3.29), encoded by (YP_001087343.1 and YP_001087344.1 and YP_001087345.1) or (YP_001088826.1 and YP_001088827.1 and YP_001088828.1) or (YP_001087342.1 and YP_001087343.1 and YP_001087344.1 and YP_001087345.1).
- ATP [cytosol] + H2O [cytosol] + Methanesulfonate [extracellular space] => ADP [cytosol] + H+ [cytosol] + Methanesulfonate [cytosol] + Phosphate [cytosol]. Methanesulfonate transport via ABC system, encoded by YP_001088874.2 and YP_001089507.1 and YP_001089509.1.
- Sodium [cytosol] + 2 H+ [extracellular space] => 2 H+ [cytosol] + Sodium [extracellular space]. Sodium proton antiporter (H:NA is 2), encoded by YP_001089180.1.
- H+ [periplasm] + Octadecanoate (n-C18:0) [periplasm] => H+ [cytosol] + Octadecanoate (n-C18:0) [cytosol]. Octadecanoate transport via proton symport, no gene assigned.
- H+ [periplasm] + Octadecenoate (n-C18:1) [periplasm] => H+ [cytosol] + Octadecenoate (n-C18:1) [cytosol]. Octadecenoate transport via proton symport, no gene assigned.
- ATP [cytosol] + H2O [cytosol] + Phosphate [extracellular space] => ADP [cytosol] + H+ [cytosol] + 2 Phosphate [cytosol]. Phosphate transport via ABC system (EC 3.6.3.27), encoded by YP_001089777.1 or (YP_001089777.1 and YP_001089778.1 and YP_001089779.1 and YP_001089784.1).
- 3 Sodium [extracellular space] + Phosphate [extracellular space] => 3 Sodium [cytosol] + Phosphate [cytosol]. Phosphate transport in/out via three Na+ symporter, encoded by YP_001088232.1.
- ATP [cytosol] + H2O [cytosol] + L-Proline [extracellular space] => ADP [cytosol] + H+ [cytosol] + Phosphate [cytosol] + L-Proline [cytosol]. L-proline transport via ABC system, encoded by YP_001087375.1 and YP_001089731.1.
- H+ [extracellular space] + Raffinose [extracellular space] => H+ [cytosol] + Raffinose [cytosol]. Raffinose transport in via proton symport, no gene assigned.
- ATP [cytosol] + H2O [cytosol] + D-Ribose [extracellular space] => ADP [cytosol] + H+ [cytosol] + Phosphate [cytosol] + D-Ribose [cytosol]. D-ribose transport via ABC system (EC 3.6.3.17), encoded by YP_001086770.1 and YP_001088089.1 and YP_001088090.1.
- H+ [extracellular space] + Riboflavin [extracellular space] => H+ [cytosol] + Riboflavin [cytosol]. Riboflavin transport in via proton symport, encoded by YP_001086616.1.
- 3 H+ [cytosol] + NAD+ [cytosol] + Ferredoxin (reduced form 4:2) [cytosol] => NADH [cytosol] + 2 H+ [extracellular space] + Ferredoxin (oxidized form 4:2) [cytosol]. Ferredoxin:NAD oxidoreductase ( 2 protons traslocation), encoded by YP_001087628.1 and YP_001087629.1 and YP_001087630.1 and YP_001087631.1 and YP_001087632.1 and YP_001087633.1.
- Phosphoenolpyruvate [cytosol] + Salicin [extracellular space] => Pyruvate [cytosol] + Salicin 6-phosphate [cytosol]. Salicin transport via PEP:Pyr PTS, encoded by YP_001089025.1 or (YP_001089268.1 and YP_001089269.1 and YP_008691077.1).
- H+ [extracellular space] + Shikimate [extracellular space] <=> H+ [cytosol] + Shikimate [cytosol]. SKMt2, encoded by YP_001087157.1.
- Sulfur [extracellular space] <=> Sulfur [cytosol]. Sulfur diffusion, spontaneous (no gene).
- Phosphoenolpyruvate [cytosol] + Sucrose [extracellular space] => Pyruvate [cytosol] + Sucrose 6-phosphate [cytosol]. Sucrose transport via PEP:Pyr PTS, encoded by YP_001086942.1 or (YP_001086942.1 and YP_001089268.1 and YP_001089269.1).
- Phosphoenolpyruvate [cytosol] + Trehalose [extracellular space] => Pyruvate [cytosol] + Alpha,alpha'-Trehalose 6-phosphate [cytosol]. Trehalose transport via PEP:Pyr PTS (EC 2.7.1.69), no gene assigned.
- H+ [extracellular space] + L-Tryptophan [extracellular space] <=> H+ [cytosol] + L-Tryptophan [cytosol]. L tryptophan reversible transport via proton symport, encoded by YP_001088493.1.
- H+ [periplasm] + Tetradecanoate (n-C14:0) [periplasm] => H+ [cytosol] + Tetradecanoate (n-C14:0) [cytosol]. Tetradecanoate transport via proton symport, no gene assigned.
- H+ [extracellular space] + Urate [extracellular space] <=> H+ [cytosol] + Urate [cytosol]. Urate permease, encoded by YP_001088605.2.
- H+ [extracellular space] + L-Valine [extracellular space] <=> H+ [cytosol] + L-Valine [cytosol]. L valine reversible transport via proton symport, encoded by YP_001087753.1 or YP_001087754.1.
- H+ [extracellular space] + Xanthine [extracellular space] => H+ [cytosol] + Xanthine [cytosol]. Xanthine transport in via proton symport, encoded by YP_001088605.2 or YP_001089697.1.
- H+ [extracellular space] + D-Xylose [extracellular space] => H+ [cytosol] + D-Xylose [cytosol]. D-xylose transport in via proton symport, no gene assigned.
- H+ [extracellular space] + Nitrite [extracellular space] <=> H+ [cytosol] + Nitrite [cytosol]. Nitrite transport in via proton symport, reversible, encoded by YP_001088744.1.
- Nitrite [cytosol] + H+ [extracellular space] => H+ [cytosol] + Nitrite [extracellular space]. Nitrite transport out via proton antiport, encoded by YP_001088744.1.

Genes: YP_001089268.1, YP_001089269.1, YP_001089603.1, YP_001086497.1, YP_008691077.1, YP_001088329.1, YP_001086782.1, YP_001087066.1, YP_001086605.1, YP_001087335.1, YP_001087375.1, YP_001089731.1, YP_001086568.1, YP_001086569.1, YP_001086570.1, YP_001086794.1, YP_001086795.1, YP_001086796.1, YP_001089250.1, YP_001088629.1, YP_001088199.1, YP_001088934.1, YP_001088431.1, YP_001087656.1, YP_001088018.1, YP_001087979.1, YP_001087980.1, YP_001089789.1, YP_001089790.1, YP_001088582.1, YP_001089516.1, YP_001089517.1, YP_001089923.1, YP_001088781.1, YP_001089649.1, YP_001086675.1, YP_001086676.1, YP_001087560.1, YP_001089581.1, YP_001089584.1, YP_001089792.1, YP_001086504.1, YP_001087567.1, YP_001088840.1, YP_001089617.1, YP_001089325.1, YP_001089177.1, YP_001087832.1, YP_001089178.1, YP_001089522.1, YP_001087228.1, YP_001087229.1, YP_001088250.1, YP_001089055.1, YP_001089934.2, YP_001089935.1, YP_001089936.1, YP_001090001.1, YP_001087753.1, YP_001087754.1, YP_001088092.1, YP_001088093.1, YP_001088094.1, YP_001086920.1, YP_001089575.1, YP_001089589.1, YP_001087990.1, YP_001087991.1, YP_001087992.1, YP_001088636.1, YP_001088336.2, YP_001088949.1, YP_001088849.1, YP_001087885.1, YP_001087343.1, YP_001087344.1, YP_001087345.1, YP_001088826.1, YP_001088827.1, YP_001088828.1, YP_001087342.1, YP_001088874.2, YP_001089507.1, YP_001089509.1, YP_001089180.1, YP_001088744.1, YP_001089777.1, YP_001089778.1, YP_001089779.1, YP_001089784.1, YP_001088232.1, YP_001086770.1, YP_001088089.1, YP_001088090.1, YP_001086616.1, YP_001087628.1, YP_001087629.1, YP_001087630.1, YP_001087631.1, YP_001087632.1, YP_001087633.1, YP_001089025.1, YP_001087157.1, YP_001086942.1, YP_001088493.1, YP_001088605.2, YP_001089697.1